Pathway: Carbon metabolism - Roseobacter litoralis
KEGG pathway rli01200
Organism: Roseobacter litoralis (Prokaryotes > Bacteria > Alphaproteobacteria > Roseobacter)
The steps and any description are KEGG's general ones. This genome's genes are matched to them by orthology.
Class: Pathway map

## Ethylmalonyl pathway (module M00373, complete in this genome)
(1) Acetyl-CoA <=> Acetoacetyl-CoA. 2 Acetyl-CoA <=> CoA + Acetoacetyl-CoA (R00238, EC 2.3.1.9). Catalysed by acetyl-CoA C-acetyltransferase: fadA (RLO149_c004660), phbA1 (RLO149_c027520), thlA (RLO149_c039150), phbA2 (RLO149_c044530).
(2) Acetoacetyl-CoA <=> (R)-3-Hydroxybutanoyl-CoA. (R)-3-Hydroxybutanoyl-CoA + NADP+ <=> Acetoacetyl-CoA + NADPH + H+ (R01977, EC 1.1.1.36). Catalysed by acetoacetyl-CoA reductase: phaB (RLO149_c027530).
(3) (R)-3-Hydroxybutanoyl-CoA <=> Crotonoyl-CoA. (R)-3-Hydroxybutanoyl-CoA <=> Crotonoyl-CoA + H2O (R03027, EC 4.2.1.55). Catalysed by 3-hydroxybutyryl-CoA dehydratase: RLO149_c027240, RLO149_c040990.
(4) Crotonoyl-CoA => (2S)-Ethylmalonyl-CoA. (2S)-Ethylmalonyl-CoA + NADP+ <=> Crotonoyl-CoA + CO2 + NADPH + H+ (R09291, EC 1.3.1.85). Catalysed by crotonyl-CoA carboxylase/reductase: ccr (RLO149_c030710).
(5) (2S)-Ethylmalonyl-CoA <=> (2R)-Ethylmalonyl-CoA (R09979, EC 5.1.99.1). Catalysed by methylmalonyl-CoA/ethylmalonyl-CoA epimerase: mcee (RLO149_c035990).
(6) (2R)-Ethylmalonyl-CoA <=> (2S)-Methylsuccinyl-CoA (R09292, EC 5.4.99.63). Catalysed by ethylmalonyl-CoA mutase: mutB2 (RLO149_c030730).
(7) (2S)-Methylsuccinyl-CoA => 2-Methylfumaryl-CoA. (2S)-Methylsuccinyl-CoA + Electron-transferring flavoprotein <=> 2-Methylfumaryl-CoA + Reduced electron-transferring flavoprotein (R09293, EC 1.3.8.12). Catalysed by (2S)-methylsuccinyl-CoA dehydrogenase: RLO149_c034140.
(8) 2-Methylfumaryl-CoA <=> L-erythro-3-Methylmalyl-CoA. L-erythro-3-Methylmalyl-CoA <=> 2-Methylfumaryl-CoA + H2O (R05076, EC 4.2.1.148). Catalysed by 2-methylfumaryl-CoA hydratase: RLO149_c030850.
(9) L-erythro-3-Methylmalyl-CoA <=> Propanoyl-CoA + Glyoxylate. Propanoyl-CoA + Glyoxylate <=> L-erythro-3-Methylmalyl-CoA (R00934, EC 4.1.3.24). Catalysed by malyl-CoA/(S)-citramalyl-CoA lyase: mcl1 (RLO149_c002070), mcl2 (RLO149_c036850).
(10) Glyoxylate <=> L-Malyl-CoA. L-Malyl-CoA <=> Acetyl-CoA + Glyoxylate (R00473, EC 4.1.3.24). Catalysed by malyl-CoA/(S)-citramalyl-CoA lyase: mcl1, mcl2.
(11) L-Malyl-CoA => (S)-Malate. L-Malyl-CoA + H2O <=> (S)-Malate + CoA (R10612, EC 3.1.2.30). Catalysed by (3S)-malyl-CoA thioesterase: RLO149_c030880.
(12) From the product of step 9: Propanoyl-CoA => (S)-Methylmalonyl-CoA. ATP + Propanoyl-CoA + HCO3- <=> ADP + Orthophosphate + (S)-Methylmalonyl-CoA (R01859, EC 6.4.1.3). Catalysed by propionyl-CoA carboxylase alpha subunit: accC2 (RLO149_c011790); propionyl-CoA carboxylase beta subunit: pccB (RLO149_c011750).
(13) (S)-Methylmalonyl-CoA => (R)-Methylmalonyl-CoA. (R)-Methylmalonyl-CoA <=> (S)-Methylmalonyl-CoA (R02765, EC 5.1.99.1). Catalysed by methylmalonyl-CoA/ethylmalonyl-CoA epimerase: mcee.
(14) (R)-Methylmalonyl-CoA <=> Succinyl-CoA (R00833, EC 5.4.99.2). Catalysed by methylmalonyl-CoA mutase: mutB1 (RLO149_c011820).

## Citrate cycle (TCA cycle, Krebs cycle) (module M00009, complete in this genome)
(1) Acetyl-CoA + Oxaloacetate <=> Citrate. Citrate + CoA <=> Acetyl-CoA + H2O + Oxaloacetate (R00351, EC 2.3.3.1). Catalysed by citrate synthase: gltA (RLO149_c024390).
(2) Citrate => Isocitrate. Citrate <=> cis-Aconitate + H2O (R01325, EC 4.2.1.3). Catalysed by aconitate hydratase: acnA (RLO149_c020000). Then: Isocitrate <=> cis-Aconitate + H2O (R01900, EC 4.2.1.3). Catalysed by aconitate hydratase: acnA. Alternatively: Citrate <=> Isocitrate (R01324, EC 4.2.1.3). Catalysed by aconitate hydratase: acnA.
(3) Isocitrate => 2-Oxoglutarate. Isocitrate + NADP+ <=> Oxalosuccinate + NADPH + H+ (R01899, EC 1.1.1.42). Catalysed by isocitrate dehydrogenase: icd1 (RLO149_c013370), icd2 (RLO149_c018470). Then: Oxalosuccinate <=> 2-Oxoglutarate + CO2 (R00268, EC 1.1.1.42). Catalysed by isocitrate dehydrogenase: icd1, icd2. Alternatively: Isocitrate + NADP+ <=> 2-Oxoglutarate + CO2 + NADPH + H+ (R00267, EC 1.1.1.42). Catalysed by isocitrate dehydrogenase: icd1, icd2.
(4) 2-Oxoglutarate + Enzyme N6-(lipoyl)lysine => [Dihydrolipoyllysine-residue succinyltransferase] S-succinyldihydrolipoyllysine. 2-Oxoglutarate + Thiamin diphosphate <=> 3-Carboxy-1-hydroxypropyl-ThPP + CO2 (R00621, EC 1.2.4.2). Catalysed by 2-oxoglutarate dehydrogenase E1 component: sucA (RLO149_c030990). Then: 3-Carboxy-1-hydroxypropyl-ThPP + Enzyme N6-(lipoyl)lysine <=> [Dihydrolipoyllysine-residue succinyltransferase] S-succinyldihydrolipoyllysine + Thiamin diphosphate (R03316, EC 1.2.4.2). Catalysed by 2-oxoglutarate dehydrogenase E1 component: sucA. Alternatively: 2-Oxoglutarate + Enzyme N6-(lipoyl)lysine <=> [Dihydrolipoyllysine-residue succinyltransferase] S-succinyldihydrolipoyllysine + CO2 (R01700, EC 1.2.4.2). Catalysed by 2-oxoglutarate dehydrogenase E1 component: sucA.
(5) [Dihydrolipoyllysine-residue succinyltransferase] S-succinyldihydrolipoyllysine => Succinyl-CoA + Enzyme N6-(dihydrolipoyl)lysine. Succinyl-CoA + Enzyme N6-(dihydrolipoyl)lysine <=> CoA + [Dihydrolipoyllysine-residue succinyltransferase] S-succinyldihydrolipoyllysine (R02570, EC 2.3.1.61). Catalysed by 2-oxoglutarate dehydrogenase E2 component (dihydrolipoamide succinyltransferase): sucB (RLO149_c031000).
(6) Enzyme N6-(dihydrolipoyl)lysine => Enzyme N6-(lipoyl)lysine. Enzyme N6-(dihydrolipoyl)lysine + NAD+ <=> Enzyme N6-(lipoyl)lysine + NADH + H+ (R07618, EC 1.8.1.4). Catalysed by dihydrolipoyl dehydrogenase: RLO149_c007920, lpd1 (RLO149_c014350), lpd2 (RLO149_c031040).
(7) Succinyl-CoA <=> Succinate. ATP + Succinate + CoA <=> ADP + Orthophosphate + Succinyl-CoA (R00405, EC 6.2.1.5). Catalysed by succinyl-CoA synthetase alpha subunit: sucD (RLO149_c030970); succinyl-CoA synthetase beta subunit: sucC (RLO149_c030930).
(8) Succinate <=> Fumarate. Quinone + Succinate <=> Hydroquinone + Fumarate (R02164, EC 1.3.5.1). Catalysed by succinate dehydrogenase flavoprotein subunit: sdhA (RLO149_c030800); succinate dehydrogenase iron-sulfur subunit: sdhB (RLO149_c030780); succinate dehydrogenase cytochrome b subunit: sdhC (RLO149_c030820); succinate dehydrogenase membrane anchor subunit: sdhD (RLO149_c030810).
(9) Fumarate <=> (S)-Malate. (S)-Malate <=> Fumarate + H2O (R01082, EC 4.2.1.2). Catalysed by fumarate hydratase, class II: fumC (RLO149_c022460).
(10) (S)-Malate <=> Oxaloacetate. (S)-Malate + NAD+ <=> Oxaloacetate + NADH + H+ (R00342, EC 1.1.1.37). Catalysed by malate dehydrogenase: mdh (RLO149_c030910).

## Glycolysis, core module involving three-carbon compounds (module M00002, complete in this genome)
(1) Glycerone phosphate <=> D-Glyceraldehyde 3-phosphate. D-Glyceraldehyde 3-phosphate <=> Glycerone phosphate (R01015, EC 5.3.1.1). Catalysed by triosephosphate isomerase (TIM): tpiA2 (RLO149_c014670).
(2) D-Glyceraldehyde 3-phosphate <=> 3-Phospho-D-glyceroyl phosphate. D-Glyceraldehyde 3-phosphate + Orthophosphate + NAD+ <=> 3-Phospho-D-glyceroyl phosphate + NADH + H+ (R01061, EC 1.2.1.12). Catalysed by glyceraldehyde 3-phosphate dehydrogenase (phosphorylating): gapB (RLO149_c014440), gapA1 (RLO149_c015600).
(3) 3-Phospho-D-glyceroyl phosphate <=> 3-Phospho-D-glycerate. ATP + 3-Phospho-D-glycerate <=> ADP + 3-Phospho-D-glyceroyl phosphate (R01512, EC 2.7.2.3). Catalysed by phosphoglycerate kinase: pgk (RLO149_c014220).
(4) 3-Phospho-D-glycerate <=> 2-Phospho-D-glycerate. 2-Phospho-D-glycerate <=> 3-Phospho-D-glycerate (R01518, EC 5.4.2.12). Catalysed by 2,3-bisphosphoglycerate-independent phosphoglycerate mutase: gpmI (RLO149_c042510).
(5) 2-Phospho-D-glycerate <=> Phosphoenolpyruvate. 2-Phospho-D-glycerate <=> Phosphoenolpyruvate + H2O (R00658, EC 4.2.1.11). Catalysed by enolase 1/2/3: eno (RLO149_c023710).
(6) Phosphoenolpyruvate => Pyruvate. ATP + Pyruvate <=> ADP + Phosphoenolpyruvate (R00200, EC 2.7.1.40). Catalysed by pyruvate kinase: pykF (RLO149_c002130).

## Pentose phosphate pathway, non-oxidative phase, fructose-6P => ribose-5P (module M00007, complete in this genome)
(1) D-Fructose 6-phosphate + D-Glyceraldehyde 3-phosphate <=> D-Erythrose 4-phosphate + D-Xylulose 5-phosphate (R01067, EC 2.2.1.1). Catalysed by transketolase: tktA (RLO149_c014460).
(2) D-Erythrose 4-phosphate + D-Fructose 6-phosphate <=> Sedoheptulose 7-phosphate + D-Glyceraldehyde 3-phosphate. Sedoheptulose 7-phosphate + D-Glyceraldehyde 3-phosphate <=> D-Erythrose 4-phosphate + D-Fructose 6-phosphate (R08575, EC 2.2.1.2). Catalysed by transaldolase: RLO149_c012240.
(3) Sedoheptulose 7-phosphate + D-Glyceraldehyde 3-phosphate <=> D-Ribose 5-phosphate + D-Xylulose 5-phosphate (R01641, EC 2.2.1.1). Catalysed by transketolase: tktA.
(4) D-Xylulose 5-phosphate <=> D-Ribulose 5-phosphate. D-Ribulose 5-phosphate <=> D-Xylulose 5-phosphate (R01529, EC 5.1.3.1). Catalysed by ribulose-phosphate 3-epimerase: cfxE (RLO149_c003000).
(5) D-Ribulose 5-phosphate <=> D-Ribose 5-phosphate. D-Ribose 5-phosphate <=> D-Ribulose 5-phosphate (R01056, EC 5.3.1.6). Catalysed by ribose 5-phosphate isomerase A: rpiA (RLO149_c010150).

## Entner-Doudoroff pathway, glucose-6P => glyceraldehyde-3P + pyruvate (module M00008, complete in this genome)
(1) beta-D-Glucose 6-phosphate => D-Glucono-1,5-lactone 6-phosphate. beta-D-Glucose 6-phosphate + NADP+ <=> D-Glucono-1,5-lactone 6-phosphate + NADPH + H+ (R02736, EC 1.1.1.363, 1.1.1.49). Catalysed by glucose-6-phosphate 1-dehydrogenase: zwf (RLO149_c018300).
(2) D-Glucono-1,5-lactone 6-phosphate => 6-Phospho-D-gluconate. D-Glucono-1,5-lactone 6-phosphate + H2O <=> 6-Phospho-D-gluconate (R02035, EC 3.1.1.31). Catalysed by 6-phosphogluconolactonase: pgl (RLO149_c018310).
(3) 6-Phospho-D-gluconate => 2-Dehydro-3-deoxy-6-phospho-D-gluconate. 6-Phospho-D-gluconate <=> 2-Dehydro-3-deoxy-6-phospho-D-gluconate + H2O (R02036, EC 4.2.1.12). Catalysed by phosphogluconate dehydratase: edd (RLO149_c015610).
(4) 2-Dehydro-3-deoxy-6-phospho-D-gluconate <=> D-Glyceraldehyde 3-phosphate + Pyruvate (R05605, EC 4.1.2.14). Catalysed by 2-dehydro-3-deoxyphosphogluconate aldolase / (4S)-4-hydroxy-2-oxoglutarate aldolase: kdgA (RLO149_c015620).

## Glycine cleavage system (module M00621, complete in this genome)
(1) Glycine + Lipoylprotein <=> [Protein]-S8-aminomethyldihydrolipoyllysine + CO2 (R03425, EC 1.4.4.2). Catalysed by glycine cleavage system P protein (glycine dehydrogenase): gcvP (RLO149_c035570).
(2) [Protein]-S8-aminomethyldihydrolipoyllysine + Tetrahydrofolate <=> Dihydrolipoylprotein + 5,10-Methylenetetrahydrofolate + Ammonia (R04125, EC 2.1.2.10). Catalysed by glycine cleavage system T protein (aminomethyltransferase): RLO149_c005760, RLO149_c005880, gcvT (RLO149_c035590).
(3) Dihydrolipoylprotein => Lipoylprotein. Dihydrolipoylprotein + NAD+ <=> Lipoylprotein + NADH + H+ (R03815, EC 1.8.1.4). Catalysed by dihydrolipoyl dehydrogenase: RLO149_c007920, lpd1, lpd2.
(4) From the substrate of step 2: Glycine + Tetrahydrofolate => Ammonia + 5,10-Methylenetetrahydrofolate. Glycine + Tetrahydrofolate + NAD+ <=> 5,10-Methylenetetrahydrofolate + Ammonia + CO2 + NADH + H+ (R01221, EC 1.4.1.27). Catalysed by glycine cleavage system P protein (glycine dehydrogenase): gcvP; dihydrolipoyl dehydrogenase: RLO149_c007920, lpd1, lpd2; glycine cleavage system T protein (aminomethyltransferase): RLO149_c005760, RLO149_c005880, gcvT; glycine cleavage system H protein: gcvH (RLO149_c035580).

## Serine biosynthesis, glycerate-3P => serine (module M00020, complete in this genome)
(1) 3-Phospho-D-glycerate => 3-Phosphonooxypyruvate. 3-Phospho-D-glycerate + NAD+ <=> 3-Phosphonooxypyruvate + NADH + H+ (R01513, EC 1.1.1.95). Catalysed by D-3-phosphoglycerate dehydrogenase / 2-oxoglutarate reductase: RLO149_c008330, serA (RLO149_c044490).
(2) 3-Phosphonooxypyruvate => O-Phospho-L-serine. O-Phospho-L-serine + 2-Oxoglutarate <=> 3-Phosphonooxypyruvate + L-Glutamate (R04173, EC 2.6.1.52). Catalysed by phosphoserine aminotransferase: serC (RLO149_c044480).
(3) O-Phospho-L-serine => L-Serine. O-Phospho-L-serine + H2O <=> L-Serine + Orthophosphate (R00582, EC 3.1.3.3). Catalysed by phosphoserine phosphatase: serB (RLO149_c043970).

## Cysteine biosynthesis, serine => cysteine (module M00021, complete in this genome)
(1) L-Serine => O-Acetyl-L-serine. L-Serine + Acetyl-CoA <=> O-Acetyl-L-serine + CoA (R00586, EC 2.3.1.30). Catalysed by serine O-acetyltransferase: cysE (RLO149_c014170).
(2) O-Acetyl-L-serine + Hydrogen sulfide => L-Cysteine. O-Acetyl-L-serine + Hydrogen sulfide <=> L-Cysteine + Acetate (R00897, EC 2.5.1.47). Catalysed by cysteine synthase: RLO149_c007760, cysK (RLO149_c014990), RLO149_c022260.

## Phosphate acetyltransferase-acetate kinase pathway, acetyl-CoA => acetate (module M00579, complete in this genome)
(1) Acetyl-CoA <=> Acetyl phosphate. Acetyl-CoA + Orthophosphate <=> CoA + Acetyl phosphate (R00230, EC 2.3.1.8). Catalysed by phosphate acetyltransferase: pta2 (RLO149_c001850), pta (RLO149_c007880).
(2) Acetyl phosphate <=> Acetate. ATP + Acetate <=> ADP + Acetyl phosphate (R00315, EC 2.7.2.1). Catalysed by acetate kinase: ackA (RLO149_c006140).

## CAM (Crassulacean acid metabolism), light (module M00169, complete in this genome)
(1) (S)-Malate <=> Pyruvate + CO2. (S)-Malate + NADP+ <=> Pyruvate + CO2 + NADPH + H+ (R00216, EC 1.1.1.40). Catalysed by malate dehydrogenase (oxaloacetate-decarboxylating)(NADP+): dme (RLO149_c004540), maeB (RLO149_c041790).
(2) Pyruvate => Phosphoenolpyruvate. ATP + Pyruvate + Orthophosphate <=> AMP + Phosphoenolpyruvate + Diphosphate (R00206, EC 2.7.9.1). Catalysed by pyruvate, orthophosphate dikinase: ppdK (RLO149_c010430).

## Reductive pentose phosphate cycle (Calvin cycle) (module M00165, partly present)
(1) CO2 + D-Ribulose 1,5-bisphosphate => 3-Phospho-D-glycerate. Reaction R00024. No gene is listed for this step.
(2) 3-Phospho-D-glycerate <=> 3-Phospho-D-glyceroyl phosphate. Reaction R01512 (pgk), as in step 3 of module M00002.
(3) 3-Phospho-D-glyceroyl phosphate <=> D-Glyceraldehyde 3-phosphate. Reaction R01061 (gapB, gapA1), as in step 2 of module M00002.
(4) D-Glyceraldehyde 3-phosphate <=> Glycerone phosphate. Reaction R01015 (tpiA2), as in step 1 of module M00002.
(5) D-Glyceraldehyde 3-phosphate + Glycerone phosphate <=> D-Fructose 1,6-bisphosphate. D-Fructose 1,6-bisphosphate <=> Glycerone phosphate + D-Glyceraldehyde 3-phosphate (R01068, EC 4.1.2.13). Catalysed by fructose-bisphosphate aldolase, class I: fda (RLO149_c022480); fructose-bisphosphate aldolase, class II: RLO149_c000110.
(6) D-Fructose 1,6-bisphosphate => D-Fructose 6-phosphate. D-Fructose 1,6-bisphosphate + H2O <=> D-Fructose 6-phosphate + Orthophosphate (R00762, EC 3.1.3.11). Catalysed by fructose-1,6-bisphosphatase II / sedoheptulose-1,7-bisphosphatase: glpX (RLO149_c020160).
(7) D-Fructose 6-phosphate + D-Glyceraldehyde 3-phosphate <=> D-Erythrose 4-phosphate + D-Xylulose 5-phosphate. Reaction R01067 (tktA), as in step 1 of module M00007.
(8) D-Erythrose 4-phosphate + Glycerone phosphate => Sedoheptulose 1,7-bisphosphate. Sedoheptulose 1,7-bisphosphate <=> Glycerone phosphate + D-Erythrose 4-phosphate (R01829, EC 4.1.2.13). Catalysed by fructose-bisphosphate aldolase, class I: fda; fructose-bisphosphate aldolase, class II: RLO149_c000110.
(9) From the product of step 7: D-Erythrose 4-phosphate + D-Fructose 6-phosphate <=> Sedoheptulose 7-phosphate + D-Glyceraldehyde 3-phosphate. Reaction R08575 (RLO149_c012240), as in step 2 of module M00007.
(10) From the product of step 8: Sedoheptulose 1,7-bisphosphate => Sedoheptulose 7-phosphate. Sedoheptulose 1,7-bisphosphate + H2O <=> Sedoheptulose 7-phosphate + Orthophosphate (R01845, EC 3.1.3.11, 3.1.3.37). Catalysed by fructose-1,6-bisphosphatase II / sedoheptulose-1,7-bisphosphatase: glpX.
(11) Sedoheptulose 7-phosphate + D-Glyceraldehyde 3-phosphate <=> D-Ribose 5-phosphate + D-Xylulose 5-phosphate. Reaction R01641 (tktA), as in step 3 of module M00007.
(12) D-Ribose 5-phosphate <=> D-Ribulose 5-phosphate. Reaction R01056 (rpiA), as in step 5 of module M00007.
(13) From the product of step 11: D-Xylulose 5-phosphate <=> D-Ribulose 5-phosphate. Reaction R01529 (cfxE), as in step 4 of module M00007.
(14) D-Ribulose 5-phosphate => D-Ribulose 1,5-bisphosphate. Reaction R01523. No gene is listed for this step.

## 3-Hydroxypropionate bi-cycle (module M00376, partly present)
(1) Acetyl-CoA => Malonyl-CoA. ATP + Acetyl-CoA + HCO3- <=> ADP + Orthophosphate + Malonyl-CoA (R00742, EC 6.4.1.2). Catalysed by acetyl-CoA carboxylase, biotin carboxylase subunit: accC1 (RLO149_c015900); acetyl-CoA carboxylase carboxyl transferase subunit alpha: accA (RLO149_c002040); acetyl-CoA carboxylase carboxyl transferase subunit beta: accD (RLO149_c042570); acetyl-CoA carboxylase biotin carboxyl carrier protein: RLO149_c015910.
(2) Malonyl-CoA => 3-Oxopropanoate. Reaction R00740. No gene is listed for this step.
(3) 3-Oxopropanoate => 3-Hydroxypropanoate. Reaction R09289. No gene is listed for this step.
(4) 3-Hydroxypropanoate => 3-Hydroxypropionyl-CoA. Reaction R09286. No gene is listed for this step.
(5) 3-Hydroxypropionyl-CoA => Propenoyl-CoA. 3-Hydroxypropionyl-CoA <=> Propenoyl-CoA + H2O (R03045, EC 4.2.1.17). Catalysed by 3-hydroxyacyl-CoA dehydrogenase / enoyl-CoA hydratase / 3-hydroxybutyryl-CoA epimerase: fadJ (RLO149_c004640).
(6) Propenoyl-CoA => Propanoyl-CoA. Reaction R00919. No gene is listed for this step.
(7) Propanoyl-CoA => (S)-Methylmalonyl-CoA. Reaction R01859 (accC2, pccB), as in step 12 of module M00373.
(8) (S)-Methylmalonyl-CoA => (R)-Methylmalonyl-CoA. Reaction R02765 (mcee), as in step 13 of module M00373.
(9) (R)-Methylmalonyl-CoA => Succinyl-CoA. Reaction R00833 (mutB1), as in step 14 of module M00373.
(10) Succinyl-CoA <=> Succinate. Reaction R00406. No gene is listed for this step.
(11) Succinate <=> Fumarate. Reaction R02164 (sdhA, sdhB, sdhC, sdhD), as in step 8 of module M00009.
(12) Fumarate <=> (S)-Malate. Reaction R01082 (fumC), as in step 9 of module M00009.
(13) (S)-Malate <=> L-Malyl-CoA. Reaction R00406. No gene is listed for this step.
(14) L-Malyl-CoA <=> Acetyl-CoA + Glyoxylate. Reaction R00473 (mcl1, mcl2), as in step 10 of module M00373.
(15) From the product of step 6: Propanoyl-CoA <=> L-erythro-3-Methylmalyl-CoA. Reaction R00934 (mcl1, mcl2), as in step 9 of module M00373.
(16) L-erythro-3-Methylmalyl-CoA <=> 2-Methylfumaryl-CoA. Reaction R05076 (RLO149_c030850), as in step 8 of module M00373.
(17) 2-Methylfumaryl-CoA => 3-Methylfumaryl-CoA. Reaction R09283. No gene is listed for this step.
(18) 3-Methylfumaryl-CoA => (3S)-Citramalyl-CoA. Reaction R09282. No gene is listed for this step.
(19) (3S)-Citramalyl-CoA <=> Acetyl-CoA + Pyruvate (R00237, EC 4.1.3.25). Catalysed by malyl-CoA/(S)-citramalyl-CoA lyase: mcl1, mcl2.

## Pentose phosphate pathway (Pentose phosphate cycle) (module M00004, partly present)
(1) beta-D-Glucose 6-phosphate => D-Glucono-1,5-lactone 6-phosphate. Reaction R02736 (zwf), as in step 1 of module M00008. Alternatively: beta-D-Glucose 6-phosphate + NAD+ <=> D-Glucono-1,5-lactone 6-phosphate + NADH + H+ (R10907, EC 1.1.1.363). Catalysed by glucose-6-phosphate 1-dehydrogenase: zwf.
(2) D-Glucono-1,5-lactone 6-phosphate => 6-Phospho-D-gluconate. Reaction R02035 (pgl), as in step 2 of module M00008.
(3) 6-Phospho-D-gluconate => D-Ribulose 5-phosphate. Reaction R01528 or R10221. No gene is listed for this step.
(4) D-Ribulose 5-phosphate <=> D-Xylulose 5-phosphate. Reaction R01529 (cfxE), as in step 4 of module M00007.
(5) From the product of step 3: D-Ribulose 5-phosphate <=> D-Ribose 5-phosphate. Reaction R01056 (rpiA), as in step 5 of module M00007.
(6) D-Ribose 5-phosphate + D-Xylulose 5-phosphate <=> Sedoheptulose 7-phosphate + D-Glyceraldehyde 3-phosphate. Reaction R01641 (tktA), as in step 3 of module M00007.
(7) Sedoheptulose 7-phosphate + D-Glyceraldehyde 3-phosphate <=> D-Erythrose 4-phosphate + D-Fructose 6-phosphate. Reaction R08575 (RLO149_c012240), as in step 2 of module M00007.
(8) D-Erythrose 4-phosphate + D-Xylulose 5-phosphate <=> D-Fructose 6-phosphate + D-Glyceraldehyde 3-phosphate. Reaction R01067 (tktA), as in step 1 of module M00007.
(9) D-Fructose 6-phosphate <=> alpha-D-Glucose 6-phosphate. alpha-D-Glucose 6-phosphate <=> D-Fructose 6-phosphate (R13199, EC 5.3.1.9). Catalysed by glucose-6-phosphate isomerase: pgi (RLO149_c018320).
(10) alpha-D-Glucose 6-phosphate <=> beta-D-Glucose 6-phosphate (R02739, EC 5.3.1.9). Catalysed by glucose-6-phosphate isomerase: pgi.

## Formaldehyde assimilation, serine pathway (module M00346, partly present)
(1) Glycine => L-Serine. 5,10-Methylenetetrahydrofolate + Glycine + H2O <=> Tetrahydrofolate + L-Serine (R00945, EC 2.1.2.1). Catalysed by glycine hydroxymethyltransferase: glyA1 (RLO149_c004470), glyA2 (RLO149_c036790).
(2) L-Serine => Hydroxypyruvate. L-Serine + Glyoxylate <=> Hydroxypyruvate + Glycine (R00588, EC 2.6.1.45). Catalysed by alanine-glyoxylate transaminase / serine-glyoxylate transaminase / serine-pyruvate transaminase: sgaA (RLO149_c015440), RLO149_c029700.
(3) Hydroxypyruvate => D-Glycerate. Reaction R01388. No gene is listed for this step.
(4) D-Glycerate => 2-Phospho-D-glycerate. D-Glycerate + ATP <=> 2-Phospho-D-glycerate + ADP (R08572, EC 2.7.1.165). Catalysed by glycerate 2-kinase: ttuD (RLO149_c011250).
(5) 2-Phospho-D-glycerate <=> Phosphoenolpyruvate. Reaction R00658 (eno), as in step 5 of module M00002.
(6) Phosphoenolpyruvate => Oxaloacetate. Reaction R00345. No gene is listed for this step.
(7) Oxaloacetate <=> (S)-Malate. Reaction R00342 (mdh), as in step 10 of module M00009.
(8) (S)-Malate => L-Malyl-CoA. ATP + (S)-Malate + CoA <=> ADP + Orthophosphate + L-Malyl-CoA (R01256, EC 6.2.1.9). Catalysed by malate-CoA ligase subunit alpha: mtkB (RLO149_c036810); malate-CoA ligase subunit beta: mtkA (RLO149_c036820).
(9) L-Malyl-CoA <=> Glyoxylate. Reaction R00473 (mcl1, mcl2), as in step 10 of module M00373.
(10) Glyoxylate => Glycine. Reaction R00588 (sgaA, RLO149_c029700), as in step 2 of module M00346.

## Further reactions
Crotonoyl-CoA <=> (S)-3-Hydroxybutanoyl-CoA. (S)-3-Hydroxybutanoyl-CoA <=> Crotonoyl-CoA + H2O (R03026, EC 4.2.1.150, 4.2.1.17). Catalysed by short-chain-enoyl-CoA hydratase: RLO149_c040970, RLO149_c044580; 3-hydroxyacyl-CoA dehydrogenase / enoyl-CoA hydratase / 3-hydroxybutyryl-CoA epimerase: fadJ.
(S)-3-Hydroxybutanoyl-CoA <=> Acetoacetyl-CoA. (S)-3-Hydroxybutanoyl-CoA + NAD+ <=> Acetoacetyl-CoA + NADH + H+ (R01975, EC 1.1.1.35). Catalysed by 3-hydroxyacyl-CoA dehydrogenase / enoyl-CoA hydratase / 3-hydroxybutyryl-CoA epimerase: fadJ.
Pyruvate => Oxaloacetate. ATP + Pyruvate + HCO3- <=> ADP + Orthophosphate + Oxaloacetate (R00344, EC 6.4.1.1). Catalysed by pyruvate carboxylase: pyc (RLO149_c025870).
alpha-D-Glucose => alpha-D-Glucose 6-phosphate. ATP + alpha-D-Glucose <=> ADP + alpha-D-Glucose 6-phosphate (R01786, EC 2.7.1.2). Catalysed by glucokinase: glk (RLO149_c006680).
Glyoxylate + L-Glutamate => 2-Oxoglutarate + Glycine. Glycine + 2-Oxoglutarate <=> Glyoxylate + L-Glutamate (R00372, EC 2.6.1.44). Catalysed by alanine-glyoxylate transaminase / serine-glyoxylate transaminase / serine-pyruvate transaminase: sgaA, RLO149_c029700.
Glyoxylate => Glycine. L-Alanine + Glyoxylate <=> Pyruvate + Glycine (R00369, EC 2.6.1.44). Catalysed by alanine-glyoxylate transaminase / serine-glyoxylate transaminase / serine-pyruvate transaminase: sgaA, RLO149_c029700.
Acetate => Acetyl-CoA. ATP + Acetate + CoA <=> AMP + Diphosphate + Acetyl-CoA (R00235, EC 6.2.1.1). Catalysed by acetyl-CoA synthetase: acsA1 (RLO149_c003120), acsA2 (RLO149_c021660).
Formate + Tetrahydrofolate => 10-Formyltetrahydrofolate. Tetrahydrofolate + Formate + ATP <=> ADP + Orthophosphate + 10-Formyltetrahydrofolate (R00943, EC 6.3.4.3). Catalysed by formate--tetrahydrofolate ligase: fhs (RLO149_c012460).
10-Formyltetrahydrofolate => 5,10-Methenyltetrahydrofolate. 5,10-Methenyltetrahydrofolate + H2O <=> 10-Formyltetrahydrofolate + H+ (R01655, EC 3.5.4.9). Catalysed by methylenetetrahydrofolate dehydrogenase (NADP+) / methenyltetrahydrofolate cyclohydrolase: folD (RLO149_c012480).
5,10-Methenyltetrahydrofolate => 5,10-Methylenetetrahydrofolate. 5,10-Methylenetetrahydrofolate + NADP+ <=> 5,10-Methenyltetrahydrofolate + NADPH (R01220, EC 1.5.1.5). Catalysed by methylenetetrahydrofolate dehydrogenase (NADP+) / methenyltetrahydrofolate cyclohydrolase: folD.
5,10-Methylenetetrahydrofolate => 5-Methyltetrahydrofolate. 5-Methyltetrahydrofolate + NAD+ <=> 5,10-Methylenetetrahydrofolate + NADH + H+ (R07168, EC 1.5.1.54). Catalysed by methylenetetrahydrofolate reductase (NADH): RLO149_c013780, metF (RLO149_c029580).
3-Oxopropanoate => Acetyl-CoA. 3-Oxopropanoate + CoA + NAD+ <=> Acetyl-CoA + CO2 + NADH + H+ (R00705, EC 1.2.1.18, 1.2.1.27). Catalysed by malonate-semialdehyde dehydrogenase (acetylating) / methylmalonate-semialdehyde dehydrogenase: mmsA (RLO149_c014400).
3-Oxopropanoate => Acetyl-CoA. 3-Oxopropanoate + CoA + NADP+ <=> Acetyl-CoA + CO2 + NADPH + H+ (R00706, EC 1.2.1.18). Catalysed by malonate-semialdehyde dehydrogenase (acetylating) / methylmalonate-semialdehyde dehydrogenase: mmsA.
Trimethylamine => 2-(Methylthio)ethanesulfonate. Trimethylamine + Coenzyme M <=> 2-(Methylthio)ethanesulfonate + Dimethylamine (R09124, EC 2.1.1.250). Catalysed by trimethylamine---corrinoid protein Co-methyltransferase: RLO149_c017790, mttB2 (RLO149_c020250), mttB1 (RLO149_c024110), RLO149_c034410, mttB (RLO149_p940540).
2-Dehydro-3-deoxy-D-gluconate => 2-Dehydro-3-deoxy-6-phospho-D-gluconate. ATP + 2-Dehydro-3-deoxy-D-gluconate <=> ADP + 2-Dehydro-3-deoxy-6-phospho-D-gluconate (R01541, EC 2.7.1.45). Catalysed by 2-dehydro-3-deoxygluconokinase: RLO149_c038710.
Oxaloacetate => Phosphoenolpyruvate. ATP + Oxaloacetate <=> ADP + Phosphoenolpyruvate + CO2 (R00341, EC 4.1.1.49). Catalysed by phosphoenolpyruvate carboxykinase (ATP): pckA (RLO149_c034090).
D-Ribose 5-phosphate <=> 5-Phospho-alpha-D-ribose 1-diphosphate. ATP + D-Ribose 5-phosphate <=> AMP + 5-Phospho-alpha-D-ribose 1-diphosphate (R01049, EC 2.7.6.1). Catalysed by ribose-phosphate pyrophosphokinase: prs (RLO149_c027300).
2-Oxoglutarate <=> L-Glutamate. L-Glutamate + NADP+ + H2O <=> 2-Oxoglutarate + Ammonia + NADPH + H+ (R00248, EC 1.4.1.3). Catalysed by glutamate dehydrogenase (NAD(P)+): gluD (RLO149_c029320).
(Z)-But-2-ene-1,2,3-tricarboxylate <=> (2S,3R)-3-Hydroxybutane-1,2,3-tricarboxylate. (2S,3R)-3-Hydroxybutane-1,2,3-tricarboxylate <=> (Z)-But-2-ene-1,2,3-tricarboxylate + H2O (R04425, EC 4.2.1.99). Catalysed by aconitate hydratase A / 2-methylisocitrate dehydratase: acnA.
(S)-Malate <=> Acetyl-CoA + Glyoxylate. (S)-Malate + CoA <=> Acetyl-CoA + H2O + Glyoxylate (R00472, EC 2.3.3.9). Catalysed by malate synthase: glcB (RLO149_c025420).
Pyruvate => Acetyl-CoA. Pyruvate + CoA + NAD+ <=> Acetyl-CoA + CO2 + NADH + H+ (R00209, EC 1.2.1.104). Catalysed by pyruvate dehydrogenase E1 component subunit alpha: pdhA (RLO149_c014200); pyruvate dehydrogenase E1 component subunit beta: pdhB (RLO149_c014190); pyruvate dehydrogenase E1 component: RLO149_c032410; dihydrolipoyl dehydrogenase: RLO149_c007920, lpd1, lpd2; pyruvate dehydrogenase E2 component (dihydrolipoyllysine-residue acetyltransferase): pdhC (RLO149_c014180).
(S)-3-Hydroxybutanoyl-CoA <=> Acetoacetyl-CoA. (S)-3-Hydroxybutanoyl-CoA + NADP+ <=> Acetoacetyl-CoA + NADPH + H+ (R01976, EC 1.1.1.157). Catalysed by 3-hydroxybutyryl-CoA dehydrogenase: hbd (RLO149_c034010).
2-Oxoglutarate => Succinyl-CoA. 2-Oxoglutarate + CoA + NAD+ <=> Succinyl-CoA + CO2 + NADH + H+ (R08549, EC 1.2.1.105). Catalysed by 2-oxoglutarate dehydrogenase E1 component: sucA; dihydrolipoyl dehydrogenase: RLO149_c007920, lpd1, lpd2; 2-oxoglutarate dehydrogenase E2 component (dihydrolipoamide succinyltransferase): sucB.
alpha-D-Glucose 6-phosphate <=> beta-D-Fructose 6-phosphate (R02740, EC 5.3.1.9). Catalysed by glucose-6-phosphate isomerase: pgi.
L-Serine => Ammonia + Pyruvate. L-Serine <=> Pyruvate + Ammonia (R00220, EC 4.3.1.17, 4.3.1.19). Catalysed by L-serine dehydratase: sdaB (RLO149_c010130); threonine dehydratase: RLO149_c005020, RLO149_c032420, ilvA (RLO149_c041840).
Formate => CO2. Formate + NAD+ <=> H+ + CO2 + NADH (R00519, EC 1.17.1.9). Catalysed by formate dehydrogenase major subunit: fdhA (RLO149_c015390), fdh (RLO149_c038420); formate dehydrogenase iron-sulfur subunit: fdhB (RLO149_c015400); formate dehydrogenase subunit gamma: RLO149_c015410; formate dehydrogenase beta subunit: nuoEF (RLO149_c010280).
Dimethylamine => Methylamine. Dimethylamine + H2O + Electron-transferring flavoprotein <=> Methylamine + Formaldehyde + Reduced electron-transferring flavoprotein (R01588, EC 1.5.8.1). Catalysed by dimethylamine/trimethylamine dehydrogenase: tmd (RLO149_c003340).
Trimethylamine => Dimethylamine. Trimethylamine + H2O + Electron-transferring flavoprotein <=> Dimethylamine + Formaldehyde + Reduced electron-transferring flavoprotein (R02511, EC 1.5.8.2). Catalysed by dimethylamine/trimethylamine dehydrogenase: tmd.
Formaldehyde => Formate. S-Formylglutathione + H2O <=> Formate + Glutathione (R00527, EC 3.1.2.12). Catalysed by S-formylglutathione hydrolase: fghA1 (RLO149_c037720), fghA2 (RLO149_c042650).
Formaldehyde => Formate. S-(Hydroxymethyl)glutathione + NAD+ <=> S-Formylglutathione + NADH + H+ (R06983, EC 1.1.1.284). Catalysed by S-(hydroxymethyl)glutathione dehydrogenase / alcohol dehydrogenase: RLO149_c004970, flhA1 (RLO149_c006390), flhA2 (RLO149_c037730).
Formamide => Formate + Ammonia. Formamide + H2O <=> Formate + Ammonia (R00524, EC 3.5.1.49). Catalysed by formamidase: fmdA (RLO149_c009550), amiF (RLO149_c040080).
D-Glucono-1,5-lactone => D-Gluconic acid. D-Glucono-1,5-lactone + H2O <=> D-Gluconic acid (R01519, EC 3.1.1.17). Catalysed by gluconolactonase: RLO149_c007140, RLO149_c037910.

## Modules complete in this genome
Serine biosynthesis, glycerate-3P => serine (M00020)
Cysteine biosynthesis, serine => cysteine (M00021)
Citrate cycle, first carbon oxidation, oxaloacetate => 2-oxoglutarate (M00010)
Citrate cycle, second carbon oxidation, 2-oxoglutarate => oxaloacetate (M00011)
Glycolysis, core module involving three-carbon compounds (M00002)
PRPP biosynthesis, ribose-5P => PRPP (M00005)
Pentose phosphate pathway, non-oxidative phase, fructose-6P => ribose-5P (M00007)
Entner-Doudoroff pathway, glucose-6P => glyceraldehyde-3P + pyruvate (M00008)
Citrate cycle (TCA cycle, Krebs cycle) (M00009)
Ethylmalonyl pathway (M00373)
Propanoyl-CoA metabolism, propanoyl-CoA => succinyl-CoA (M00741)
Glycine cleavage system (M00621)
Phosphate acetyltransferase-acetate kinase pathway, acetyl-CoA => acetate (M00579)
Pyruvate oxidation, pyruvate => acetyl-CoA (M00307)
CAM (Crassulacean acid metabolism), light (M00169)
